One subsystem of AGORA2 Lachnoclostridium nov ERR2230076, a genome-scale metabolic model of Lachnoclostridium nov ERR2230076, version 2.01: 3 reactions and 6 genes.
Reactions are grouped by the subsystem they have in other AGORA2 strains.

- NAD+ + Prephenate => 3-(4-hydroxyphenyl)pyruvate + CO2 + NADH in the cytoplasm. prephenate dehydrogenase (EC 1.3.1.12), encoded by ERR2230076.contigs.RAST.CDS.728.
- 2-Oxoglutarate + L-tyrosine <=> 3-(4-hydroxyphenyl)pyruvate + L-glutamate in the cytoplasm. Tyrosine Transaminase (EC 2.6.1.1, 2.6.1.5, 2.6.1.57, 2.6.1.9), encoded by ERR2230076.contigs.RAST.CDS.2546 or ERR2230076.contigs.RAST.CDS.3522 or ERR2230076.contigs.RAST.CDS.2547 or ERR2230076.contigs.RAST.CDS.1744 or ERR2230076.contigs.RAST.CDS.3522 or (ERR2230076.contigs.RAST.CDS.1945 and unknown gene).
- NADP+ + Prephenate => 3-(4-hydroxyphenyl)pyruvate + CO2 + NADPH in the cytoplasm. PrephenateNADP+ oxidoreductase(decarboxylating) (EC 1.3.1.13), encoded by ERR2230076.contigs.RAST.CDS.728.

Subsystem: Tyrosine metabolism